One subsystem of AGORA2 Escherichia coli KTE180, a genome-scale metabolic model of Escherichia coli KTE180, version 2.01: 182 reactions and 4 genes.

1. 1-hydroxy S-ibuprofen beta-glucuronidase
   1-hydroxy S-ibuprofen-glucuronide + H2O → 1-hydroxy S-ibuprofen + D-glucuronate + H+  (cytosol)
   Genes: 1169404.3.1785_56.peg

2. 1-OH-midazolam-glucuronide beta-glucuronidase
   1-OH-midazolam-glucuronide + H2O → 1-OH-midazolam + D-glucuronate  (cytosol)
   Genes: 1169404.3.1785_56.peg

3. 2-hydroxy-atorvastatin-acyl-glucuronide beta-glucuronidase
   2-hydroxy-atorvastatin-acyl-glucuronide + H2O → 2-hydroxy-atorvastatin-acid / ortho-hydroxy-atorvastatin acid + D-glucuronate + H+  (cytosol)
   Genes: 1169404.3.1785_56.peg

4. 2-hydroxy-atorvastatin-lactone-glucuronide beta-glucuronidase
   2-hydroxy-atorvastatin-lactone-glucuronide + H2O → 2-hydroxy-atorvastatin-lactone / ortho-hydroxy-atorvastatin lactone + D-glucuronate  (cytosol)
   Genes: 1169404.3.1785_56.peg

5. 2-hydroxy-S-ibuprofen beta-glucuronidase
   2-hydroxy S-ibuprofen-glucuronide + H2O → 2-hydroxy-S-ibuprofen + D-glucuronate + H+  (cytosol)
   Genes: 1169404.3.1785_56.peg

6. 2-Hydroxy Carbamazepine Glucuronide beta-glucuronidase
   2-Hydroxy Carbamazepine Glucuronide + H2O → 2-Hydroxycarbamazepine + D-glucuronate  (cytosol)
   Genes: 1169404.3.1785_56.peg

7. 2-Hydroxymetronidazole Glucuronide beta-glucuronidase
   2-Hydroxymetronidazole Glucuronide + H2O → 2-Hydroxymetronidazole + D-glucuronate  (cytosol)
   Genes: 1169404.3.1785_56.peg

8. 3-hydroxy S-ibuprofen beta-glucuronidase
   3-hydroxy S-ibuprofen-glucuronide + H2O → 3-hydroxy S-ibuprofen + D-glucuronate + H+  (cytosol)
   Genes: 1169404.3.1785_56.peg

9. 3-Hydroxy Carbamazepine Glucuronide beta-glucuronidase
   3-Hydroxy Carbamazepine Glucuronide + H2O → 3-Hydroxycarbamazepine + D-glucuronate  (cytosol)
   Genes: 1169404.3.1785_56.peg

10. 3-Hydroxydesloratadine Glucuronide beta-glucuronidase
   3-Hydroxydesloratadine Glucuronide + H2O → 3-Hydroxydesloratadine + D-glucuronate  (cytosol)
   Genes: 1169404.3.1785_56.peg

11. 3-Hydroxy N-Desethylamiodarone Glucuronide (3-Hydroxy_MDEA_Glc) (M15) beta-glucuronidase
   3-Hydroxy N-Desethylamiodarone Glucuronide (3-Hydroxy_MDEA_Glc) (M15) + H2O → 3-Hydroxy N-Desethylamiodarone (3-Hydroxy_MDEA) (M8) + D-glucuronate  (cytosol)
   Genes: 1169404.3.1785_56.peg

12. 3-Hydroxymorphinan O-Glucuronide beta-glucuronidase
   3-Hydroxymorphinan O-Glucuronide + H2O → 3-Hydroxymorphinan + D-glucuronate  (cytosol)
   Genes: 1169404.3.1785_56.peg

13. 4-Dehydroxytempol 1-O-Glucuronide beta-glucuronidase
   4-Dehydroxytempol 1-O-Glucuronide + H2O → 4-Dehydroxytempol + D-glucuronate + H+  (cytosol)
   Genes: 1169404.3.1785_56.peg

14. 4-OH-midazolam-glucuronide beta-glucuronidase
   4-OH-midazolam-glucuronide + H2O → 4-OH-midazolam + D-glucuronate  (cytosol)
   Genes: 1169404.3.1785_56.peg

15. 4-Hydroxydiclofenac Glucuronide beta-glucuronidase
   4-Hydroxydiclofenac Glucuronide + H2O → 4-Hydroxydiclofenac + D-glucuronate + H+  (cytosol)
   Genes: 1169404.3.1785_56.peg

16. 4-Hydroxybenzyl Ketoprofen Glucuronide beta-glucuronidase
   4-Hydroxybenzyl Ketoprofen Glucuronide + H2O → 4-Hydroxybenzyl Ketoprofen + D-glucuronate + H+  (cytosol)
   Genes: 1169404.3.1785_56.peg

17. 4-Hydroxy Levamisole Glucuronide beta-glucuronidase
   4-Hydroxy Levamisole Glucuronide + H2O → 4-Hydroxy Levamisole (M1) + D-glucuronate  (cytosol)
   Genes: 1169404.3.1785_56.peg

18. 4-Hydroxymethamphetamine Glucuronide beta-glucuronidase
   4-Hydroxymethamphetamine Glucuronide + H2O → 4-Hydroxymethamphetamine + D-glucuronate + H+  (cytosol)
   Genes: 1169404.3.1785_56.peg

19. 4-Hydroxypropranolol Glucuronide beta-glucuronidase
   4-Hydroxypropranolol Glucuronide + H2O → 4-Hydroxypropanolol + D-glucuronate  (cytosol)
   Genes: 1169404.3.1785_56.peg

20. 4-Hydroxy Triazolam Glucuronide beta-glucuronidase
   4-Hydroxy Triazolam Glucuronide + H2O → 4-Hydroxytriazolam + D-glucuronate  (cytosol)
   Genes: 1169404.3.1785_56.peg

21. 4-Hydroxyvoriconazole Glucuronide beta-glucuronidase
   4-Hydroxyvoriconazole Glucuronide + H2O → 4-Hydroxyvoriconazole + D-glucuronate + H+  (cytosol)
   Genes: 1169404.3.1785_56.peg

22. Dihydrouracil Dehydrogenase (NADP) (5,6-dihydro-fluorouracil)
   5,6-Dihydro-5-fluorouracil + NADP+ ⇌ 5-Fluorouracil + H+ + NADPH  (cytosol)
   Genes: 1169404.3.2412_36.peg

23. 5-hydroxy-fluvastatin-glucuronide beta-glucuronidase
   5-hydroxy-fluvastatin-glucuronide + H2O → 5-hydroxy-fluvastatin + D-glucuronate  (cytosol)
   Genes: 1169404.3.1785_56.peg

24. 5-Hydroxy-Sulfapyridine-O-Glucuronide beta-glucuronidase
   5-Hydroxy-Sulfapyridine-O-Glucuronide + H2O → 5-Hydroxy-Sulfapyridine + D-glucuronate + H+  (cytosol)
   Genes: 1169404.3.1785_56.peg

25. 6-beta-OH-gliclazide-glucuronide beta-glucuronidase
   6-beta-OH-gliclazide-glucuronide + H2O → 6-beta-OH-gliclazide + D-glucuronate  (cytosol)
   Genes: 1169404.3.1785_56.peg

26. 6-hydroxy-fluvastatin-glucuronide beta-glucuronidase
   6-hydroxy-fluvastatin-glucuronide + H2O → 6-hydroxy-fluvastatin + D-glucuronate  (cytosol)
   Genes: 1169404.3.1785_56.peg

27. 7-beta-OH-gliclazide beta-glucuronidase
   7-beta-OH-gliclazide-glucuronide + H2O → 7-beta-OH-gliclazide + D-glucuronate  (cytosol)
   Genes: 1169404.3.1785_56.peg

28. 7-hydroxy-Efavirenz Glucuronide beta-glucuronidase
   7-hydroxy-Efavirenz Glucuronide + H2O → 7-hydroxy-Efavirenz + D-glucuronate + H+  (cytosol)
   Genes: 1169404.3.1785_56.peg

29. 8 14-Dihydroxyefavirenz Glucuronide beta-glucuronidase
   8,14-Dihydroxyefavirenz Glucuronide + H2O → 8,14-Dihydroxyefavirenz + D-glucuronate + H+  (cytosol)
   Genes: 1169404.3.1785_56.peg

30. 8-hydroxy-Efavirenz Glucuronide beta-glucuronidase
   8-hydroxy-Efavirenz Glucuronide + H2O → 8-hydroxy-Efavirenz + D-glucuronate + H+  (cytosol)
   Genes: 1169404.3.1785_56.peg

31. 5-aminosalicylic acid acetylation
   5-Aminosalicylic Acid (Mesalamine) + Acetyl-CoA → N-Acetyl-5-Aminosalicylic Acid + CoA  (cytosol)
   Genes: 1169404.3.1612_48.peg

32. Acetaminophen glucuronide beta-glucuronidase
   Acetaminophen glucuronide + H2O → acetaminophen/ paracetamol + D-glucuronate  (cytosol)
   Genes: 1169404.3.1785_56.peg

33. Acetaminophen Glucuronide beta-glucuronidase
   Acetaminophen Glucuronide + H2O → acetaminophen/ paracetamol + D-glucuronate  (cytosol)
   Genes: 1169404.3.1785_56.peg

34. Acetyl 4-Aminobenzoylglycine Glucuronide beta-glucuronidase
   Acetyl 4-Aminobenzoylglycine Glucuronide + H2O → Acetyl 4-Aminobenzoylglycine + D-glucuronate  (cytosol)
   Genes: 1169404.3.1785_56.peg

35. Glycerone Phosphate Phosphohydrolase (Fostamatinib), periplasmatic
   O2 [periplasm] + R788 (Fostamatinib) [periplasm] → CO2 [periplasm] + H+ [cytosol] + phosphate [cytosol] + R406 [periplasm]

36. 4-Hydroxyalprazolam Glucuronide beta-glucuronidase
   4-Hydroxyalprazolam Glucuronide + H2O → 4-Hydroxyalprazolam + D-glucuronate  (cytosol)
   Genes: 1169404.3.1785_56.peg

37. Alpha-Hydroxyalprazolam Glucuronide beta-glucuronidase
   Alpha-Hydroxyalprazolam Glucuronide + H2O → Alpha-Hydroxyalprazolam + D-glucuronate  (cytosol)
   Genes: 1169404.3.1785_56.peg

38. Desmethylalfentanil Glucuronide (AM14 Glucuronide) beta-glucuronidase
   Desmethylalfentanil Glucuronide (AM14 Glucuronide) + H2O → Desmethylalfentanil (AM14) + D-glucuronate + H+  (cytosol)
   Genes: 1169404.3.1785_56.peg

39. AM1c-glucuronide (cyclosporine) beta-glucuronidase
   AM1c-glucuronide (cyclosporine) + H2O → AM1c (cyclosporine) + D-glucuronate  (cytosol)
   Genes: 1169404.3.1785_56.peg

40. N-(4-Hydroxyphenyl)Propanamide Glucuronide (AM5 Glucuronide) beta-glucuronidase
   N-(4-Hydroxyphenyl)Propanamide Glucuronide (AM5 Glucuronide) + H2O → N-(4-Hydroxyphenyl)Propanamide (AM5) + D-glucuronate + H+  (cytosol)
   Genes: 1169404.3.1785_56.peg

41. Desmethylnoralfentanil Glucuronide (AM6 Glucuronide) beta-glucuronidase
   Desmethylnoralfentanil Glucuronide (AM6 Glucuronide) + H2O → Desmethylnoralfentanil (AM6) + D-glucuronate + H+  (cytosol)
   Genes: 1169404.3.1785_56.peg

42. Carboxylamiodarone Glucuronide (M19) beta-glucuronidase
   Carboxylamiodarone Glucuronide (M19) + H2O → Carboxylamiodarone (M12) + D-glucuronate + H+  (cytosol)
   Genes: 1169404.3.1785_56.peg

43. Amiodarone Glucuronide (M16) beta-glucuronidase
   Amiodarone Glucuronide (M16) + H2O → Amiodarone + D-glucuronate + H+  (cytosol)
   Genes: 1169404.3.1785_56.peg

44. Amantadine M6 Glucuronide beta-glucuronidase
   Amantadine M6 Glucuronide + H2O → Oxidation Product Of M3 M6 + D-glucuronate  (cytosol)
   Genes: 1169404.3.1785_56.peg

45. 4-Aminobenzoylglycine Glucuronide beta-glucuronidase
   4-Aminobenzoylglycine Glucuronide + H2O → 4-Aminobenzoylglycine + D-glucuronate  (cytosol)
   Genes: 1169404.3.1785_56.peg

46. atorvastatin-acyl-glucuronide / G2 beta-glucuronidase
   atorvastatin-acyl-glucuronide / G2 → atorvastatin-lactone + D-glucuronate  (cytosol)
   Genes: 1169404.3.1785_56.peg

47. atorvastatin-ether-glucuronide -G1 beta-glucuronidase
   atorvastatin-ether-glucuronide -G1 + 2 H2O → atorvastatin-acid + 2 D-glucuronate  (cytosol)
   Genes: 1169404.3.1785_56.peg

48. atorvastatin-lactone-ether-glucuronide / G3 beta-glucuronidase
   atorvastatin-lactone-ether-glucuronide / G3 + H2O → atorvastatin-lactone + D-glucuronate  (cytosol)
   Genes: 1169404.3.1785_56.peg

49. Bis-(P-Hydroxy-Phenyl)-Pyridyl-2-Methane Glucuronide beta-glucuronidase
   Bis-(P-Hydroxy-Phenyl)-Pyridyl-2-Methane Glucuronide + H2O → (Bis-(P-Hydroxyphenyl)-Pyridyl-2-Methane + D-glucuronate + H+  (cytosol)
   Genes: 1169404.3.1785_56.peg

50. BILR M10 beta-glucuronidase
   BILR M10 + H2O → BILR 355 + D-glucuronate + H+  (cytosol)
   Genes: 1169404.3.1785_56.peg

51. BILR M12 beta-glucuronidase
   BILR M12 + H2O → BILR M7 + D-glucuronate + H+  (cytosol)
   Genes: 1169404.3.1785_56.peg

52. BILR M15 beta-glucuronidase
   BILR M15 + H2O → BILR M14 + D-glucuronate + H+  (cytosol)
   Genes: 1169404.3.1785_56.peg

53. BILR M16 beta-glucuronidase
   BILR M16 + H2O → BILR 355 + D-glucuronate + H+  (cytosol)
   Genes: 1169404.3.1785_56.peg

54. Bosentan Glucuronide beta-glucuronidase
   Bosentan Glucuronide + H2O → Bosentan + D-glucuronate + H+  (cytosol)
   Genes: 1169404.3.1785_56.peg

55. Benzoic Acid Glucuronide beta-glucuronidase
   Benzoic Acid Glucuronide + H2O → benzoate + D-glucuronate + H+  (cytosol)
   Genes: 1169404.3.1785_56.peg

56. S-carboxy ibuprofen beta-glucuronidase
   S-carboxy ibuprofen glucuronide + H2O → S-carboxy ibuprofen + D-glucuronate + H+  (cytosol)
   Genes: 1169404.3.1785_56.peg

57. Carbamazepine Glucuronide beta-glucuronidase
   Carbamazepine Glucuronide + H2O → Carbamazepine + D-glucuronate  (cytosol)
   Genes: 1169404.3.1785_56.peg

58. Cytochrome Cbb3 oxidase (Ubiquinol), periplasmatic
   4 H+ [cytosol] + 0.5 O2 [cytosol] + Ubiquinol-8 [cytosol] → H2O [cytosol] + 4 H+ [periplasm] + Ubiquinone-8 [cytosol]

59. CD6168 Glucuronide beta-glucuronidase
   CD6168 Glucuronide + H2O → CD6168 + D-glucuronate + 2 H+  (cytosol)
   Genes: 1169404.3.1785_56.peg

60. Chloramphenicol 3-Glucuronide beta-glucuronidase
   Chloramphenicol 3-Glucuronide + H2O → Chloramphenicol + D-glucuronate  (cytosol)
   Genes: 1169404.3.1785_56.peg

61. Carboxycelecoxib Glucuronide beta-glucuronidase
   Carboxycelecoxib Glucuronide + H2O → Carboxycelecoxib + D-glucuronate + H+  (cytosol)
   Genes: 1169404.3.1785_56.peg

62. Celecoxib Glucuronide beta-glucuronidase
   Celecoxib Glucuronide + H2O → Celecoxib + D-glucuronate  (cytosol)
   Genes: 1169404.3.1785_56.peg

63. Clopidogrel Acyl-Beta-D-Glucuronide beta-glucuronidase
   Clopidogrel Acyl-Beta-D-Glucuronide + H2O → Clopidogrel Carboxylic Acid + D-glucuronate  (cytosol)
   Genes: 1169404.3.1785_56.peg

64. cerivastatin-M1-glucuronide beta-glucuronidase
   cerivastatin-M1-glucuronide + H2O → cerivastatin-M1 + D-glucuronate  (cytosol)
   Genes: 1169404.3.1785_56.peg

65. cerivastatin-M23-glucuronide beta-glucuronidase
   cerivastatin-M23-glucuronide + H2O → cerivastatin-M23 + D-glucuronate  (cytosol)
   Genes: 1169404.3.1785_56.peg

66. Deaminated Amiodarone Glucuronide (M14) beta-glucuronidase
   Deaminated Amiodarone Glucuronide (M14) + H2O → Deaminated Amiodarone (M5) + D-glucuronate  (cytosol)
   Genes: 1169404.3.1785_56.peg

67. Diclofenac Acyl Glucuronide beta-glucuronidase
   Diclofenac Acyl Glucuronide + H2O → Diclofenac + D-glucuronate + H+  (cytosol)
   Genes: 1169404.3.1785_56.peg

68. Di-N-Desethylamiodarone Glucuronide Conjugate (DDEA_Glc) beta-glucuronidase
   Di-N-Desethylamiodarone Glucuronide Conjugate (DDEA_Glc) + H2O → Di-N-Desethylamiodarone (DDEA) + D-glucuronate  (cytosol)
   Genes: 1169404.3.1785_56.peg

69. Desmethylastemozole Glucuronide beta-glucuronidase
   Desmethylastemozole Glucuronide + H2O → Desmethylastemizole + D-glucuronate  (cytosol)
   Genes: 1169404.3.1785_56.peg

70. Digoxin 16-Glucuronide beta-glucuronidase
   Digoxin 16-Glucuronide + H2O → Digoxin + D-glucuronate + H+  (cytosol)
   Genes: 1169404.3.1785_56.peg

71. Deleobuvir Glucuronide beta-glucuronidase
   Deleobuvir Glucuronide + H2O → Deleobuvir + D-glucuronate + 2 H+  (cytosol)
   Genes: 1169404.3.1785_56.peg

72. Donepezil Metabolite M11 beta-glucuronidase
   Donepezil Metabolite M11 + H2O → 6-O-Desmethyldonepezil + D-glucuronate  (cytosol)
   Genes: 1169404.3.1785_56.peg

73. Donepezil Metabolite M12 beta-glucuronidase
   Donepezil Metabolite M12 + H2O → 5-O-Desmethyl Donepezil + D-glucuronate  (cytosol)
   Genes: 1169404.3.1785_56.peg

74. Donepezil Metabolite M13 beta-glucuronidase
   Donepezil Metabolite M13 + H2O → Donepezil Metabolite M9 + D-glucuronate  (cytosol)
   Genes: 1169404.3.1785_56.peg

75. Donepezil Metabolite M14 beta-glucuronidase
   Donepezil Metabolite M14 + H2O → Donepezil Metabolite M9 + D-glucuronate  (cytosol)
   Genes: 1169404.3.1785_56.peg

76. Etravarine Dihydroxylated Glucuronide beta-glucuronidase
   Etravarine Dihydroxylated Glucuronide + H2O → Etravarine Dihydroxylated (M4, M5, M6) + D-glucuronate + H+  (cytosol)
   Genes: 1169404.3.1785_56.peg

77. Dihydroxyvoriconazole Glucuronide beta-glucuronidase
   Dihydroxyvoriconazole Glucuronide + H2O → Dihydroxyvoriconazole + D-glucuronate + H+  (cytosol)
   Genes: 1169404.3.1785_56.peg

78. Dextrorphan O-Glucuronide beta-glucuronidase
   Dextrorphan O-Glucuronide + H2O → Dextrorphan + D-glucuronate + H+  (cytosol)
   Genes: 1169404.3.1785_56.peg

79. Efavirenz Glucuronide beta-glucuronidase
   Efavirenz Glucuronide + H2O → Efavirenz + D-glucuronate + H+  (cytosol)
   Genes: 1169404.3.1785_56.peg

80. Eltrombopag Glucuronide (M2) beta-glucuronidase
   Eltrombopag Glucuronide (M2) + H2O → Eltrombopag + D-glucuronate + H+  (cytosol)
   Genes: 1169404.3.1785_56.peg

81. Eltrombopag M4 (Glucuronide Conjugate) beta-glucuronidase
   Eltrombopag M4 (Glucuronide Conjugate) + H2O → D-glucuronate + H+ + Sb_Y (Intermediate Of M4)  (cytosol)
   Genes: 1169404.3.1785_56.peg

82. Estradiol-17-glucuronide beta-glucuronidase
   17beta-estradiol 3-glucosiduronic acid + H2O → Estradiol c + D-glucuronate + H+  (cytosol)
   Genes: 1169404.3.1785_56.peg

83. Estriol-16-glucuronide beta-glucuronidase
   16-Glucuronide-estriol + H2O → Estriol c + D-glucuronate + H+  (cytosol)
   Genes: 1169404.3.1785_56.peg

84. Estrone-3-glucuronide beta-glucuronidase
   estrone 3-glucosiduronic acid + H2O → Estrone cytosol + D-glucuronate + H+  (cytosol)
   Genes: 1169404.3.1785_56.peg

85. Ezetimibe Glucuronide beta-glucuronidase
   Ezetimibe Glucuronide + H2O → Ezetimibe + D-glucuronate  (cytosol)
   Genes: 1169404.3.1785_56.peg

86. Cytosine Deaminase (5-Fluorocytosine)
   5-Fluorocytosine + H2O + H+ → 5-Fluorouracil + Ammonium  (cytosol)
   Genes: 1169404.3.385.peg

87. Cytosine Deaminase (5-Fluorocytosine), periplasmatic
   5-Fluorocytosine + H2O + H+ → 5-Fluorouracil + Ammonium  (periplasm)

88. fluvstatin-glucuronide beta-glucuronidase
   fluvstatin-glucuronide + H2O → fluvastatin + D-glucuronate  (cytosol)
   Genes: 1169404.3.1785_56.peg

89. des-isopropyl-dihydro-fluvastatin-tetranor-glucuronide beta-glucuronidase
   des-isopropyl-dihydro-fluvastatin-tetranor-glucuronide + H2O → des-isopropyl-dihydro-fluvastatin-tetranor + D-glucuronate  (cytosol)
   Genes: 1169404.3.1785_56.peg

90. Galantamine Glucuronide beta-glucuronidase
   Galantamine Glucuronide + H2O → D-glucuronate + Galantamine  (cytosol)
   Genes: 1169404.3.1785_56.peg

91. Gemfibrozil 1-O-Beta-Glucuronide beta-glucuronidase
   Gemfibrozil 1-O-Beta-Glucuronide + H2O → D-glucuronate + Gemfibrozil + H+  (cytosol)
   Genes: 1169404.3.1785_56.peg

92. M3 Glucuronide beta-glucuronidase
   M3 Glucuronide + H2O → D-glucuronate + Gemfibrozil M3 (Benzoic Acid Metabolite) + H+  (cytosol)
   Genes: 1169404.3.1785_56.peg

93. M2 Glucuronide beta-glucuronidase
   M2 Glucuronide + H2O → D-glucuronate + Gemfibrozil M2 (Benzyl Alcohol Metabolite) + H+  (cytosol)
   Genes: 1169404.3.1785_56.peg

94. M1 Glucuronide beta-glucuronidase
   M1 Glucuronide + H2O → D-glucuronate + Gemfibrozil M1 (4-Ring Hydroxylated Metabolite) + H+  (cytosol)
   Genes: 1169404.3.1785_56.peg

95. glucuronide-thiomethyl-acetaminophen conjugate beta-glucuronidase
   glucuronide-thiomethyl-acetaminophen conjugate + H2O → D-glucuronate + thiomethyl-conjugate-acetaminophen  (cytosol)
   Genes: 1169404.3.1785_56.peg

96. H+/K+ Gastric/Non-Gastric P-ATPase And ABC ATPase, periplasmatic, EC 3.6.3.10, 3.6.3.12
   ATP [cytosol] + H2O [cytosol] + potassium [periplasm] → ADP [cytosol] + H+ [periplasm] + potassium [cytosol] + phosphate [cytosol]

97. Hesperetin 3 7-Diglucuronide beta-glucuronidase
   H2O + Hesperetin 3,7-Diglucuronide → D-glucuronate + Hesperetin 7-O-Glucuronide (Aglycone Of Hesperidin)  (cytosol)
   Genes: 1169404.3.1785_56.peg

98. Hesperetin 7-O-Glucuronide (Aglycone Of Hesperidin) beta-glucuronidase
   H2O + Hesperetin 7-O-Glucuronide (Aglycone Of Hesperidin) → D-glucuronate + Hesperetin  (cytosol)
   Genes: 1169404.3.1785_56.peg

99. Hesperetin 3 7-Diglucuronide beta-glucuronidase
   H2O + Hesperetin 3,7-Diglucuronide → D-glucuronate + Hesperetin 3-O-Glucuronide (Aglycone Of Hesperidin)  (cytosol)
   Genes: 1169404.3.1785_56.peg

100. Hesperetin 3-O-Glucuronide (Aglycone Of Hesperidin) beta-glucuronidase
   H2O + Hesperetin 3-O-Glucuronide (Aglycone Of Hesperidin) → D-glucuronate + Hesperetin  (cytosol)
   Genes: 1169404.3.1785_56.peg

101. Hesperetin 3-O-Glucuronide 7-Sulfate beta-glucuronidase
   H2O + Hesperetin 3-O-Glucuronide 7-Sulfate → D-glucuronate + H+ + Hesperetin 7-O-Sulfate  (cytosol)
   Genes: 1169404.3.1785_56.peg

102. Hesperetin 7-O-Glucuronide 3-Sulfate beta-glucuronidase
   H2O + Hesperetin 7-O-Glucuronide 3-Sulfate → D-glucuronate + H+ + Hesperetin 3-O-Sulfate  (cytosol)
   Genes: 1169404.3.1785_56.peg

103. ibuprofen acyl glucuronide beta-glucuronidase
   H2O + ibuprofen acyl glucuronide → D-glucuronate + H+ + ibuprofen-S  (cytosol)
   Genes: 1169404.3.1785_56.peg

104. Indomethacin Glucuronide beta-glucuronidase
   H2O + Indomethacin Glucuronide → D-glucuronate + H+ + Indomethacin  (cytosol)
   Genes: 1169404.3.1785_56.peg

105. Indanyl Glucuronide M1 beta-glucuronidase
   H2O + Indanyl Glucuronide M1 → D-glucuronate + H+ + Indinavir  (cytosol)
   Genes: 1169404.3.1785_56.peg

106. 5-aminosalicylic acid acetylation
   Acetyl-CoA + Isoniazid ⇌ N-Acetylisoniazid + CoA  (cytosol)
   Genes: 1169404.3.1612_48.peg

107. Isosorbide 5-Mononitrate 2-Beta-D-Glucuronide beta-glucuronidase
   H2O + Isosorbide 5-Mononitrate 2-Beta-D-Glucuronide → D-glucuronate + Isosorbide 5-Mononitrate  (cytosol)
   Genes: 1169404.3.1785_56.peg

108. Ketoprofen Glucuronide beta-glucuronidase
   H2O + Ketoprofen Glucuronide → D-glucuronate + H+ + Ketoprofen (2-(3-Benzoylphenyl)Propionic Acid)  (cytosol)
   Genes: 1169404.3.1785_56.peg

109. Losartan-N1-glucuronide beta-glucuronidase
   H2O + Losartan-N1-glucuronide → D-glucuronate + H+ + Losartan  (cytosol)
   Genes: 1169404.3.1785_56.peg

110. Losartan-M4 (glucuronide derivative) beta-glucuronidase
   H2O + Losartan-M4 (glucuronide derivative) → D-glucuronate + H+ + Losartan-E3174/ losartan-M6  (cytosol)
   Genes: 1169404.3.1785_56.peg

111. Losartan-N2-glucuronide / Losartan-M7 beta-glucuronidase
   H2O + Losartan-N2-glucuronide / Losartan-M7 → D-glucuronate + H+ + Losartan  (cytosol)
   Genes: 1169404.3.1785_56.peg

112. Midazolam-glucuronide beta-glucuronidase
   H2O + Midazolam-Glucuronide → D-glucuronate + H+ + Midazolam  (cytosol)
   Genes: 1169404.3.1785_56.peg

113. Midazolam Glucuronide beta-glucuronidase
   H2O + Midazolam Glucuronide → D-glucuronate + Midazolam  (cytosol)
   Genes: 1169404.3.1785_56.peg

114. Misonidazole Glucuronide beta-glucuronidase
   H2O + Misonidazole Glucuronide → D-glucuronate + Misonidazole  (cytosol)
   Genes: 1169404.3.1785_56.peg

115. Morphine 3-Glucuronide beta-glucuronidase
   H2O + Morphine 3-Glucuronide → D-glucuronate + H+ + Morphine  (cytosol)
   Genes: 1169404.3.1785_56.peg

116. Morphine 6-Glucuronide beta-glucuronidase
   H2O + Morphine 6-Glucuronide → D-glucuronate + H+ + Morphine  (cytosol)
   Genes: 1169404.3.1785_56.peg

117. Metronidazole Beta-D-Glucuronide beta-glucuronidase
   H2O + Metronidazole Beta-D-Glucuronide → D-glucuronate + Metronidazole  (cytosol)
   Genes: 1169404.3.1785_56.peg

118. Nisoldipine (M5) Glucuronide beta-glucuronidase
   H2O + Nisoldipine (M5) Glucuronide → D-glucuronate + H+ + Nisoldipine (M5)  (cytosol)
   Genes: 1169404.3.1785_56.peg

119. Norverapamil Glucuronide beta-glucuronidase
   H2O + H+ + Norverapamil Glucuronide → D-glucuronate + Norverapamil  (cytosol)
   Genes: 1169404.3.1785_56.peg

120. beta-glucuronidase reaction product export Norverapamil, periplasmatic
   Norverapamil [cytosol] → Norverapamil [periplasm]

121. N-Hydroxylated Phenacetin Glucuronide beta-glucuronidase
   N-Hydroxylated Phenacetin Glucuronide + H2O → N-Hydroxylated Phenacetin + D-glucuronate  (cytosol)
   Genes: 1169404.3.1785_56.peg

122. O-Desmethylepigalantamine Glucuronide beta-glucuronidase
   H2O + O-Desmethylepigalantamine Glucuronide → D-glucuronate + O-Desmethylepigalantamine  (cytosol)
   Genes: 1169404.3.1785_56.peg

123. O-Desmethylgalantamine Glucuronide beta-glucuronidase
   H2O + O-Desmethylgalantamine Glucuronide → D-glucuronate + O-Desmethylgalantamine  (cytosol)
   Genes: 1169404.3.1785_56.peg

124. Etravarine Monohydroxylated Glucuronide (M7) beta-glucuronidase
   H2O + Etravarine Monohydroxylated Glucuronide (M7) → D-glucuronate + H+ + Etravarine Monohydroxylated (M1, M2, M3)  (cytosol)
   Genes: 1169404.3.1785_56.peg

125. Phenobarbital O-Glucuronide beta-glucuronidase
   H2O + Phenobarbital O-Glucuronide → D-glucuronate + P-Hydroxyphenobarbital  (cytosol)
   Genes: 1169404.3.1785_56.peg

126. 3-(3-Hydroxyphenyl)Propionate Glucuronide beta-glucuronidase
   H2O + 3-(3-Hydroxyphenyl)Propionate Glucuronide → D-glucuronate + p-hydroxyphenylpropionic acid  (cytosol)
   Genes: 1169404.3.1785_56.peg

127. Phenacetin Glucuronide beta-glucuronidase
   H2O + Phenacetin Glucuronide → N-Hydroxylated Phenacetin + D-glucuronate  (cytosol)
   Genes: 1169404.3.1785_56.peg

128. Probenecid Acyl Beta-D-Glucuronide beta-glucuronidase
   H2O + Probenecid Acyl Beta-D-Glucuronide → D-glucuronate + H+ + Probenecid  (cytosol)
   Genes: 1169404.3.1785_56.peg

129. Prontosil Glucuronide beta-glucuronidase
   H2O + Prontosil Glucuronide → D-glucuronate + Prontosil  (cytosol)
   Genes: 1169404.3.1785_56.peg

130. Propranolol Glucuronide beta-glucuronidase
   H2O + Propranolol Glucuronide → D-glucuronate + Propranolol  (cytosol)
   Genes: 1169404.3.1785_56.peg

131. Paroxetine Mii Glucuronide beta-glucuronidase
   H2O + Paroxetine Mii Glucuronide → D-glucuronate + H+ + Paroxetine Mii  (cytosol)
   Genes: 1169404.3.1785_56.peg

132. Paroxetine Mi Glucuronide beta-glucuronidase
   H2O + Paroxetine Mi Glucuronide → D-glucuronate + H+ + Paroxetine Mi  (cytosol)
   Genes: 1169404.3.1785_56.peg

133. pitavastatin-glucuronide beta-glucuronidase
   2 H2O + pitavastatin-glucuronide → 2 D-glucuronate + 2 H+ + pitavastatin  (cytosol)
   Genes: 1169404.3.1785_56.peg

134. pravastatin glucuronide beta-glucuronidase
   H2O + pravastatin glucuronide → D-glucuronate + pravastatin  (cytosol)
   Genes: 1169404.3.1785_56.peg

135. Lactam N-Glucuronide Of R406 beta-glucuronidase
   H2O + Lactam N-Glucuronide Of R406 → D-glucuronate + H+ + R406  (cytosol)
   Genes: 1169404.3.1785_56.peg

136. Glucuronide R529 beta-glucuronidase
   H2O + Glucuronide R529 → D-glucuronate + H+ + R529  (cytosol)
   Genes: 1169404.3.1785_56.peg

137. Regorafenib-glucuronide beta-glucuronidase
   H2O + regorafenib-N-ß-glucuronide → D-glucuronate + H+ + Regorafenib  (cytosol)
   Genes: 1169404.3.1785_56.peg

138. Repaglinide Acyl-Beta-D-Glucuronide beta-glucuronidase
   H2O + Repaglinide Acyl-Beta-D-Glucuronide → D-glucuronate + H+ + Repaglinide  (cytosol)
   Genes: 1169404.3.1785_56.peg

139. SKF 104557 Carbamyl Glucuronide beta-glucuronidase
   H2O + SKF 104557 Carbamyl Glucuronide → CO2 + D-glucuronate + H+ + SKF 104557 (N-Despropyl Ropinirole)  (cytosol)
   Genes: 1169404.3.1785_56.peg

140. SKF 96990 Glucuronide beta-glucuronidase
   H2O + SKF 96990 Glucuronide → D-glucuronate + SKF 96990  (cytosol)
   Genes: 1169404.3.1785_56.peg

141. SKF 89124 Glucuronide beta-glucuronidase
   H2O + SKF 89124 Glucuronide → D-glucuronate + Hydroxy Ropinirole  (cytosol)
   Genes: 1169404.3.1785_56.peg

142. rosuvastatin-glucuronide beta-glucuronidase
   2 H2O + rosuvastatin-glucuronide → 2 D-glucuronate + 2 H+ + rosuvastatin  (cytosol)
   Genes: 1169404.3.1785_56.peg

143. R-6-Hydroxywarfarin Glucuronate beta-glucuronidase
   R-6-Hydroxywarfarin Glucuronate + H2O → R-6-Hydroxywarfarin + D-glucuronate + 2 H+  (cytosol)
   Genes: 1169404.3.1785_56.peg

144. R-7-Hydroxy Warfarin Glucuronate beta-glucuronidase
   R-7-Hydroxy Warfarin Glucuronate + H2O → R-7-Hydroxywarfarin + D-glucuronate + 2 H+  (cytosol)
   Genes: 1169404.3.1785_56.peg

145. R-8-Hydroxywarfarin Glucuronate beta-glucuronidase
   R-8-Hydroxywarfarin Glucuronate + H2O → R-8-Hydroxywarfarin + D-glucuronate + 2 H+  (cytosol)
   Genes: 1169404.3.1785_56.peg

146. SCH 488128 beta-glucuronidase
   H2O + SCH 488128 → Ezetimibe + D-glucuronate  (cytosol)
   Genes: 1169404.3.1785_56.peg

147. SCH 57871 Glucuronide beta-glucuronidase
   H2O + SCH 57871 Glucuronide → D-glucuronate + SCH 57871  (cytosol)
   Genes: 1169404.3.1785_56.peg

148. Selenate reductase (2-demethylmenaquinone), periplasmatic
   2-Demethylmenaquinol 8 [cytosol] + selenate [periplasm] → 2-Demethylmenaquinone 8 [cytosol] + H2O [periplasm] + selenite [periplasm]

149. Selenate reductase (Menaquinol), periplasmatic
   Menaquinol 8 [cytosol] + selenate [periplasm] → H2O [periplasm] + Menaquinone 8 [cytosol] + selenite [periplasm]

150. Nw 1689 Acyl Glucuronide beta-glucuronidase
   H2O + Nw 1689 Acyl Glucuronide → D-glucuronate + H+ + Nw 1689 (N-Dealkylated Safinamide)  (cytosol)
   Genes: 1169404.3.1785_56.peg

151. Sulfathiazole Glucuronide beta-glucuronidase
   H2O + Sulfathiazole Glucuronide → D-glucuronate + Sulfathiazole  (cytosol)
   Genes: 1169404.3.1785_56.peg

152. simvastatin-acyl-glucuronide beta-glucuronidase
   H2O + simvastatin-acyl-glucuronide → D-glucuronate + H+ + simvastatin dihydroxy acid form  (cytosol)
   Genes: 1169404.3.1785_56.peg

153. 2-Sulfamoylacetylphenol Glucuronide beta-glucuronidase
   H2O + 2-Sulfamoylacetylphenol Glucuronide → D-glucuronate + H+ + 2-Sulfamoylacetylphenol  (cytosol)
   Genes: 1169404.3.1785_56.peg

154. SN38 glucuronide beta-glucuronidase
   H2O + SN38 glucuronide → D-glucuronate + H+ + SN-38  (cytosol)
   Genes: 1169404.3.1785_56.peg

155. Sulfinpyrazone Glucuronide beta-glucuronidase
   H2O + Sulfinpyrazone Glucuronide → D-glucuronate + Sulfinpyrazone  (cytosol)
   Genes: 1169404.3.1785_56.peg

156. Sulfinpyrazone Sulfone Glucuronide beta-glucuronidase
   H2O + Sulfinpyrazone Sulfone Glucuronide → D-glucuronate + Sulfinpyrazone Sulfone  (cytosol)
   Genes: 1169404.3.1785_56.peg

157. Sitagliptin M3 (Ether Glucuronide Conjugate Of A Hydroxylated Derivative) beta-glucuronidase
   H2O + Sitagliptin M3 (Ether Glucuronide Conjugate Of A Hydroxylated Derivative) → D-glucuronate + Sitagliptin  (cytosol)
   Genes: 1169404.3.1785_56.peg

158. Sitagliptin M4 (N-Carbomyl Glucuronide Conjugate) beta-glucuronidase
   H2O + H+ + Sitagliptin M4 (N-Carbomyl Glucuronide Conjugate) → CO2 + D-glucuronate + Sitagliptin  (cytosol)
   Genes: 1169404.3.1785_56.peg

159. S-4-Hydroxywarfarin Glucuronate beta-glucuronidase
   S-4-Hydroxywarfarin Glucuronate + H2O → S-4-Hydroxywarfarin + D-glucuronate + 2 H+  (cytosol)
   Genes: 1169404.3.1785_56.peg

160. S-6-Hydroxywarfarin Glucuronate beta-glucuronidase
   S-6-Hydroxywarfarin Glucuronate + H2O → S-6-Hydroxywarfarin + D-glucuronate + 2 H+  (cytosol)
   Genes: 1169404.3.1785_56.peg

161. N-(2-Methyl-3-Chlorophenyl)-Anthranilic Acid beta-glucuronidase
   H2O + N-(2-Methyl-3-Chlorophenyl)-Anthranilic Acid → D-glucuronate + H+ + Tolfenamic Acid  (cytosol)
   Genes: 1169404.3.1785_56.peg

162. Troglitazone Glucuronide beta-glucuronidase
   H2O + Troglitazone Glucuronide → D-glucuronate + Troglitazone  (cytosol)
   Genes: 1169404.3.1785_56.peg

163. NAD(P) transhydrogenase, periplasmatic, EC 1.6.1.1
   2 H+ [periplasm] + NADH [cytosol] + NADP+ [cytosol] → 2 H+ [cytosol] + NAD+ [cytosol] + NADPH [cytosol]

164. N-(2-Hydroxymethyl-3-Chlorophenyl)-Anthranilic Acid beta-glucuronidase
   H2O + N-(2-Hydroxymethyl-3-Chlorophenyl)-Anthranilic Acid → D-glucuronate + H+ + Tolfenamic Acid 2  (cytosol)
   Genes: 1169404.3.1785_56.peg

165. N-(2-Hydroxymethyl-3-Chloro-4-Hydroxyphenyl)-Anthranilic Acid beta-glucuronidase
   H2O + N-(2-Hydroxymethyl-3-Chloro-4-Hydroxyphenyl)-Anthranilic Acid → D-glucuronate + H+ + Tolfenamic Acid 2A  (cytosol)
   Genes: 1169404.3.1785_56.peg

166. N-(2-Formyl-3-Chlorophenyl) Anthranilic Acid beta-glucuronidase
   H2O + N-(2-Formyl-3-Chlorophenyl) Anthranilic Acid → D-glucuronate + H+ + Tolfenamic Acid 3  (cytosol)
   Genes: 1169404.3.1785_56.peg

167. Tolfenamic Acid M4A beta-glucuronidase
   H2O + Tolfenamic Acid M4A → D-glucuronate + H+ + Tolfenamic Acid 1A  (cytosol)
   Genes: 1169404.3.1785_56.peg

168. N-(2-Methyl-3- Chloro-4-Hydroxyphenyl)-Anthranilic Acid beta-glucuronidase
   H2O + N-(2-Methyl-3- Chloro-4-Hydroxyphenyl)-Anthranilic Acid → D-glucuronate + H+ + Tolfenamic Acid 1A  (cytosol)
   Genes: 1169404.3.1785_56.peg

169. Tolfenamic Acid M5A beta-glucuronidase
   H2O + Tolfenamic Acid M5A → D-glucuronate + Tolfenamic Acid 1B  (cytosol)
   Genes: 1169404.3.1785_56.peg

170. Tolfenamic Acid M5B beta-glucuronidase
   H2O + Tolfenamic Acid M5B → D-glucuronate + N-(2-Methyl-3-Chloro-5-Hydroxyphenyl)-Anthranilic Acid  (cytosol)
   Genes: 1169404.3.1785_56.peg

171. N-(2-Methyl-3-Chloro-5-Hydroxyphenyl)-Anthranilic Acid beta-glucuronidase
   H2O + N-(2-Methyl-3-Chloro-5-Hydroxyphenyl)-Anthranilic Acid → D-glucuronate + H+ + Tolfenamic Acid 1B  (cytosol)
   Genes: 1169404.3.1785_56.peg

172. N-(2-Carboxy-3-Chlorophenyl)-Anthranilic Acid beta-glucuronidase
   H2O + N-(2-Carboxy-3-Chlorophenyl)-Anthranilic Acid → D-glucuronate + H+ + Tolfenamic Acid 4  (cytosol)
   Genes: 1169404.3.1785_56.peg

173. N-(2-Methyl-3-Chloro-4-Metoxyphenyl)-Anthranilic Acid beta-glucuronidase
   H2O + N-(2-Methyl-3-Chloro-4-Metoxyphenyl)-Anthranilic Acid → D-glucuronate + H+ + Tolfenamic Acid 1X  (cytosol)
   Genes: 1169404.3.1785_56.peg

174. Telmisartan Glucuronide beta-glucuronidase
   H2O + Telmisartan Glucuronide → D-glucuronate + H+ + Telmisartan  (cytosol)
   Genes: 1169404.3.1785_56.peg

175. Tolcapone N-Acetyl Amino Glucuronide beta-glucuronidase
   H2O + Tolcapone N-Acetyl Amino Glucuronide → D-glucuronate + Tolcapone N-Acetyl Amino Metabolite  (cytosol)
   Genes: 1169404.3.1785_56.peg

176. Tolcapone Amine Glucuronide beta-glucuronidase
   H2O + Tolcapone Amine Glucuronide → D-glucuronate + Tolcapone Amine Derivative  (cytosol)
   Genes: 1169404.3.1785_56.peg

177. Tolcapone 3-Beta-D-Glucuronide beta-glucuronidase
   H2O + Tolcapone 3-Beta-D-Glucuronide → D-glucuronate + Tolcapone  (cytosol)
   Genes: 1169404.3.1785_56.peg

178. Tempol 1-O-Glucuronide And 4-O-Glucoside beta-glucuronidase
   H2O + Tempol 1-O-Glucuronide And 4-O-Glucoside → D-glucuronate + H+ + Tempol 4-O-Glucoside  (cytosol)
   Genes: 1169404.3.1785_56.peg

179. Tempol 4-O-Glucuronide beta-glucuronidase
   H2O + Tempol 4-O-Glucuronide → D-glucuronate + H+ + Tempol Hydroxylamine  (cytosol)
   Genes: 1169404.3.1785_56.peg

180. thiomethyl-sulphoxide-acetaminophen-glucuronide beta-glucuronidase
   H2O + thiomethyl-sulphoxide-acetaminophen-glucuronide → D-glucuronate + thiomethyl-sulphoxide-conjugate-acetaminophen  (cytosol)
   Genes: 1169404.3.1785_56.peg

181. Eltrombopag M3 (Glucuronide Conjugate) beta-glucuronidase
   2 S-Adenosyl-L-homocysteine + Eltrombopag M3 (Glucuronide Conjugate) + 4 H+ + 2 NADH → 2 S-Adenosyl-L-methionine + D-glucuronate + 2 NAD+ + Sb-611855 (Intermediate Of M3)  (cytosol)
   Genes: 1169404.3.1785_56.peg

182. glucuronide-conjugate of 3-methoxy-acetaminophen beta-glucuronidase
   S-Adenosyl-L-methionine + glucuronide-conjugate of 3-methoxy-acetaminophen + H2O → 3-methoxy-acetaminophen + S-Adenosyl-L-homocysteine + D-glucuronate + H+  (cytosol)
   Genes: 1169404.3.1785_56.peg

Genes: 1169404.3.1785_56.peg, 1169404.3.2412_36.peg, 1169404.3.1612_48.peg, 1169404.3.385.peg

Subsystem: Drug metabolism